Pathway: Porphyrin metabolism - Thermoanaerobacter sp. X513
KEGG pathway thx00860
Organism: Thermoanaerobacter sp. X513 (Prokaryotes > Bacteria > Clostridia > Thermoanaerobacter)
Projected from a reference pathway through KEGG orthologs, so not all of it need apply to this organism.
Class: Metabolism > Metabolism of cofactors and vitamins

Cobalamin biosynthesis, anaerobic, uroporphyrinogen III => sirohydrochlorin => cobyrinate a,c-diamide (module M00924, partly present)
(1) Uroporphyrinogen III => Precorrin 2. 2 S-Adenosyl-L-methionine + Uroporphyrinogen III <=> 2 S-Adenosyl-L-homocysteine + Precorrin 2 (R03194, EC 2.1.1.107). Catalysed by uroporphyrinogen III methyltransferase / synthase: Thet_0362.
(2) Precorrin 2 => Sirohydrochlorin. Precorrin 2 + NAD+ <=> Sirohydrochlorin + NADH + H+ (R03947, EC 1.3.1.76). Catalysed by precorrin-2 dehydrogenase: Thet_0364.
(3) Sirohydrochlorin => Cobalt-sirohydrochlorin. Reaction R05807. No gene is listed for this step.
(4) Cobalt-sirohydrochlorin => Cobalt-factor III. Cobalt-sirohydrochlorin + S-Adenosyl-L-methionine <=> Cobalt-factor III + S-Adenosyl-L-homocysteine (R05808, EC 2.1.1.151). Catalysed by precorrin-2/cobalt-factor-2 C20-methyltransferase: Thet_0355.
(5) Cobalt-factor III => Cobalt-precorrin 4. S-Adenosyl-L-methionine + Cobalt-factor III + Reduced acceptor <=> S-Adenosyl-L-homocysteine + Cobalt-precorrin 4 + Acceptor (R11580, EC 2.1.1.272). Catalysed by precorrin-3B C17-methyltransferase / cobalt-factor III methyltransferase: Thet_0358.
(6) Cobalt-precorrin 4 => Cobalt-precorrin 5A. Cobalt-precorrin 4 + S-Adenosyl-L-methionine <=> Cobalt-precorrin 5A + S-Adenosyl-L-homocysteine (R05810, EC 2.1.1.271). Catalysed by precorrin-4/cobalt-precorrin-4 C11-methyltransferase: Thet_0356.
(7) Cobalt-precorrin 5A => Cobalt-precorrin 5B. Cobalt-precorrin 5A + H2O <=> Cobalt-precorrin 5B + Acetaldehyde (R07772, EC 3.7.1.12). Catalysed by cobalt-precorrin 5A hydrolase: Thet_0357.
(8) Cobalt-precorrin 5B => Cobalt-precorrin 6. Cobalt-precorrin 5B + S-Adenosyl-L-methionine <=> Cobalt-precorrin 6 + S-Adenosyl-L-homocysteine (R07773, EC 2.1.1.195). Catalysed by cobalt-precorrin-5B (C1)-methyltransferase: Thet_0352.
(9) Cobalt-precorrin 6 => Cobalt-dihydro-precorrin 6. Cobalt-precorrin 6 + NADH + H+ <=> Cobalt-dihydro-precorrin 6 + NAD+ (R05812, EC 1.3.1.106). Catalysed by precorrin-6A/cobalt-precorrin-6A reductase: Thet_0359.
(10) Cobalt-dihydro-precorrin 6 => Cobalt-precorrin 7. Cobalt-dihydro-precorrin 6 + S-Adenosyl-L-methionine <=> Cobalt-precorrin 7 + S-Adenosyl-L-homocysteine + CO2 (R07774, EC 2.1.1.196). Catalysed by cobalt-precorrin-6B (C15)-methyltransferase: Thet_0354.
(11) Cobalt-precorrin 7 => Cobalt-precorrin 8. Cobalt-precorrin 7 + S-Adenosyl-L-methionine <=> Cobalt-precorrin 8 + S-Adenosyl-L-homocysteine (R07775, EC 2.1.1.289). Catalysed by cobalt-precorrin-7 (C5)-methyltransferase: Thet_0353.
(12) Cobalt-precorrin 8 <=> Cobyrinate (R05814, EC 5.4.99.60). Catalysed by precorrin-8X/cobalt-precorrin-8 methylmutase: Thet_0351.
(13) Cobyrinate => Cob(II)yrinate a,c diamide. Cobyrinate + 2 L-Glutamine + 2 ATP + 2 H2O <=> Cob(II)yrinate a,c diamide + 2 L-Glutamate + 2 ADP + 2 Orthophosphate (R05815, EC 6.3.5.11). Catalysed by cobyrinic acid a,c-diamide synthase: Thet_0342.

Cobalamin biosynthesis, cobyrinate a,c-diamide => cobalamin (module M00122, partly present)
(1) Cob(II)yrinate a,c diamide => Adenosyl cobyrinate a,c diamide. 2 ATP + 2 Cob(II)yrinate a,c diamide + [Reduced NADPH---hemoprotein reductase] <=> 2 Triphosphate + 2 Adenosyl cobyrinate a,c diamide + [Oxidized NADPH---hemoprotein reductase] (R12184, EC 2.5.1.17). Catalysed by cob(I)alamin adenosyltransferase: Thet_0748.
(2) Adenosyl cobyrinate a,c diamide => Adenosyl cobyrinate hexaamide. Adenosyl cobyrinate a,c diamide + 4 L-Glutamine + 4 ATP + 4 H2O <=> Adenosyl cobyrinate hexaamide + 4 L-Glutamate + 4 Orthophosphate + 4 ADP (R05225, EC 6.3.5.10). Catalysed by adenosylcobyric acid synthase: Thet_0343.
(3) Adenosyl cobyrinate hexaamide => Adenosyl cobinamide. ATP + Adenosyl cobyrinate hexaamide + (R)-1-Aminopropan-2-ol <=> ADP + Orthophosphate + Adenosyl cobinamide (R07302, EC 6.3.1.10). Catalysed by adenosylcobinamide-phosphate synthase: Thet_0344, Thet_1005.
(4) Adenosyl cobinamide => Adenosyl cobinamide phosphate. Adenosyl cobinamide + ATP <=> Adenosyl cobinamide phosphate + ADP (R05221, EC 2.7.1.156). Catalysed by adenosylcobinamide kinase / adenosylcobinamide-phosphate guanylyltransferase: Thet_0348. Alternatively: Adenosyl cobinamide + GTP <=> Adenosyl cobinamide phosphate + GDP (R06558, EC 2.7.1.156). Catalysed by adenosylcobinamide kinase / adenosylcobinamide-phosphate guanylyltransferase: Thet_0348.
Alternative to steps 3-4: Adenosyl cobyrinate hexaamide => Adenosyl cobinamide phosphate. Adenosyl cobyrinate hexaamide + D-1-Aminopropan-2-ol O-phosphate + ATP <=> Adenosyl cobinamide phosphate + ADP + Orthophosphate (R06529, EC 6.3.1.10). Catalysed by adenosylcobinamide-phosphate synthase: Thet_0344, Thet_1005.
(5) Adenosyl cobinamide phosphate => Adenosine-GDP-cobinamide. Adenosyl cobinamide phosphate + GTP <=> Adenosine-GDP-cobinamide + Diphosphate (R05222, EC 2.7.7.62). Catalysed by adenosylcobinamide kinase / adenosylcobinamide-phosphate guanylyltransferase: Thet_0348.
(6) New starting compound: Dimethylbenzimidazole => N1-(5-Phospho-alpha-D-ribosyl)-5,6-dimethylbenzimidazole. Reaction R04148. No gene is listed for this step.
(7) N1-(5-Phospho-alpha-D-ribosyl)-5,6-dimethylbenzimidazole => alpha-Ribazole. Reaction R04594. No gene is listed for this step.
(8) Adenosine-GDP-cobinamide + alpha-Ribazole => Cobamide coenzyme. Cobamide coenzyme + GMP <=> Adenosine-GDP-cobinamide + alpha-Ribazole (R05223, EC 2.7.8.26). Catalysed by adenosylcobinamide-GDP ribazoletransferase: Thet_0349.

Cobalamin biosynthesis, aerobic, uroporphyrinogen III => precorrin 2 => cobyrinate a,c-diamide (module M00925, partly present)
(1) Uroporphyrinogen III => Precorrin 2. Reaction R03194 (Thet_0362), as in step 1 of module M00924.
(2) Precorrin 2 => Precorrin 3A. S-Adenosyl-L-methionine + Precorrin 2 <=> S-Adenosyl-L-homocysteine + Precorrin 3A + H+ (R03948, EC 2.1.1.130). Catalysed by precorrin-2/cobalt-factor-2 C20-methyltransferase: Thet_0355.
(3) Precorrin 3A => Precorrin 3B. Reaction R05217. No gene is listed for this step.
(4) Precorrin 3B => Precorrin 4. S-Adenosyl-L-methionine + Precorrin 3B <=> S-Adenosyl-L-homocysteine + Precorrin 4 (R05180, EC 2.1.1.131). Catalysed by precorrin-3B C17-methyltransferase / cobalt-factor III methyltransferase: Thet_0358.
(5) Precorrin 4 => Precorrin 5. S-Adenosyl-L-methionine + Precorrin 4 <=> S-Adenosyl-L-homocysteine + Precorrin 5 (R05181, EC 2.1.1.133). Catalysed by precorrin-4/cobalt-precorrin-4 C11-methyltransferase: Thet_0356.
(6) Precorrin 5 => Precorrin 6X. Reaction R05219. No gene is listed for this step.
(7) Precorrin 6X => Precorrin 6Y. Precorrin 6Y + NADP+ <=> Precorrin 6X + NADPH + H+ (R05150, EC 1.3.1.54). Catalysed by precorrin-6A/cobalt-precorrin-6A reductase: Thet_0359.
(8) Precorrin 6Y => Precorrin 8X. Reaction R05149. No gene is listed for this step.
(9) Precorrin 8X <=> Hydrogenobyrinate (R05177, EC 5.4.99.61). Catalysed by precorrin-8X/cobalt-precorrin-8 methylmutase: Thet_0351.
(10) Hydrogenobyrinate => Hydrogenobyrinate a,c diamide. Hydrogenobyrinate + 2 L-Glutamine + 2 ATP + 2 H2O <=> Hydrogenobyrinate a,c diamide + 2 Orthophosphate + 2 L-Glutamate + 2 ADP (R05224, EC 6.3.5.9). Catalysed by cobyrinic acid a,c-diamide synthase: Thet_0342.
(11) Hydrogenobyrinate a,c diamide => Cob(II)yrinate a,c diamide. Reaction R05227. No gene is listed for this step.

Siroheme biosynthesis, glutamyl-tRNA => siroheme (module M00846, partly present)
(1) L-Glutamyl-tRNA(Glu) => (S)-4-Amino-5-oxopentanoate. L-Glutamyl-tRNA(Glu) + NADPH + H+ <=> (S)-4-Amino-5-oxopentanoate + tRNA(Glu) + NADP+ (R04109, EC 1.2.1.70). Catalysed by glutamyl-tRNA reductase: Thet_0360.
(2) (S)-4-Amino-5-oxopentanoate => 5-Aminolevulinate. Reaction R02272. No gene is listed for this step.
(3) 5-Aminolevulinate => Porphobilinogen. 2 5-Aminolevulinate <=> Porphobilinogen + 2 H2O (R00036, EC 4.2.1.24). Catalysed by porphobilinogen synthase: Thet_0363.
(4) Porphobilinogen => Hydroxymethylbilane. 4 Porphobilinogen + H2O <=> Hydroxymethylbilane + 4 Ammonia (R00084, EC 2.5.1.61). Catalysed by hydroxymethylbilane synthase: Thet_0361.
(5) Hydroxymethylbilane => Uroporphyrinogen III. Hydroxymethylbilane <=> Uroporphyrinogen III + H2O (R03165, EC 4.2.1.75). Catalysed by uroporphyrinogen III methyltransferase / synthase: Thet_0362.
(6) Uroporphyrinogen III => Precorrin 2. Reaction R03194 (Thet_0362), as in step 1 of module M00924.
(7) Precorrin 2 => Sirohydrochlorin. Reaction R03947 (Thet_0364), as in step 2 of module M00924.
(8) Sirohydrochlorin => Siroheme. Reaction R02864. No gene is listed for this step.

Further reactions
L-Glutamate => L-Glutamyl-tRNA(Glu). tRNA(Glu) + L-Glutamate + ATP <=> L-Glutamyl-tRNA(Glu) + Diphosphate + AMP (R05578, EC 6.1.1.17). Catalysed by glutamyl-tRNA synthetase: Thet_0833.
Cob(I)yrinate a,c diamide => Adenosyl cobyrinate a,c diamide. Cob(I)yrinate a,c diamide + ATP <=> Adenosyl cobyrinate a,c diamide + Triphosphate (R05220, EC 2.5.1.17). Catalysed by cob(I)alamin adenosyltransferase: Thet_0748.
Fe2+ => Fe3+. Oxygen + 4 Fe2+ + 4 H+ <=> 4 Fe3+ + 2 H2O (R00078, EC 1.16.3.1). Catalysed by bacterioferritin: Thet_2012.
Cob(I)alamin => Cobamide coenzyme. ATP + Cob(I)alamin <=> Triphosphate + Cobamide coenzyme (R01492, EC 2.5.1.17). Catalysed by cob(I)alamin adenosyltransferase: Thet_0748.
L-Threonine O-3-phosphate => D-1-Aminopropan-2-ol O-phosphate. L-Threonine O-3-phosphate <=> D-1-Aminopropan-2-ol O-phosphate + CO2 (R06530, EC 4.1.1.81). Catalysed by threonine-phosphate decarboxylase: Thet_0347.
Cobinamide => Adenosyl cobinamide. ATP + Cobinamide <=> Triphosphate + Adenosyl cobinamide (R07268, EC 2.5.1.17). Catalysed by cob(I)alamin adenosyltransferase: Thet_0748.
